Glycolysis / Gluconeogenesis in Peptoniphilus timonensis JC401
Subsystem of EMBL GEMs Peptoniphilus timonensis JC401, a genome-scale metabolic model of Peptoniphilus timonensis JC401. It holds 9 reactions and 7 genes.
The model file names no subsystems; reactions are grouped by the subsystem or pathway that their identifiers have in BiGG, VMH, KEGG or MetaCyc, so a group may be only a fragment of its pathway.

- D-Glycerate 2-phosphate <=> H2O + Phosphoenolpyruvate in the cytosol. Enolase (EC 4.2.1.11), encoded by WP_019137999.1.
- D-Glucose 6-phosphate <=> D-Fructose 6-phosphate in the cytosol. Glucose-6-phosphate isomerase (EC 5.3.1.9), no gene assigned.
- ATP + D-Fructose 6-phosphate => ADP + D-Fructose 1,6-bisphosphate + H+ in the cytosol. Phosphofructokinase (EC 2.7.1.11), encoded by WP_019138620.1.
- D-Fructose 1,6-bisphosphate <=> Dihydroxyacetone phosphate + Glyceraldehyde 3-phosphate in the cytosol. Fructose-bisphosphate aldolase (EC 4.1.2.13), encoded by WP_019138764.1.
- Glyceraldehyde 3-phosphate + NAD+ + Phosphate <=> 3-Phospho-D-glyceroyl phosphate + H+ + NADH in the cytosol. Glyceraldehyde-3-phosphate dehydrogenase (EC 1.2.1.59), encoded by WP_019139428.1.
- 3-Phospho-D-glyceroyl phosphate + H+ + NADPH => Glyceraldehyde 3-phosphate + NADP+ + Phosphate in the cytosol. Glyceraldehyde-3-phosphate dehydrogenase (NAD(P)+) (phosphorylating) (EC 1.2.1.59), encoded by WP_019139428.1.
- 3-Phospho-D-glycerate + ATP <=> 3-Phospho-D-glyceroyl phosphate + ADP in the cytosol. Phosphoglycerate kinase (EC 2.7.2.3), no gene assigned.
- D-Fructose 1,6-bisphosphate + H2O => D-Fructose 6-phosphate + Phosphate in the cytosol. Fructose-bisphosphatase (EC 3.1.3.11), encoded by WP_019138263.1 or WP_019138442.1.
- D-Glycerate 2-phosphate <=> 3-Phospho-D-glycerate in the cytosol. Phosphoglycerate mutase (EC 5.4.2.12), encoded by WP_019137998.1.

Genes: WP_019137999.1, WP_019138764.1, WP_019138263.1, WP_019138442.1, WP_019139428.1, WP_019138620.1, WP_019137998.1